CoA synthesis in Dorea sp D27
Subsystem of AGORA2 Dorea sp D27, a genome-scale metabolic model of Dorea sp D27, version 2.01. It holds 9 reactions and 5 genes.

- apoprotein + CoA → acyl carrier protein + H+ + adenosine 3,5-bismonophosphate(4-) in the cytosol. acyl-carrier protein synthase (EC 2.7.8.7), no gene assigned. MetaNetX MNXR81542.
- 2-Dehydropantoate + H+ + NADPH ⇌ NADP+ + (R)-Pantoate in the cytosol. 2 dehydropantoate 2 reductase (EC 1.1.1.169), encoded by HMPREF0980_RS05895. MetaNetX MNXR1788.
- ATP + (R)-Pantothenate → D-4-Phosphopantothenate + ADP + H+ in the cytosol. Pantothenate Kinase (EC 2.7.1.33), encoded by HMPREF0980_RS08045. Rhea 16376; KEGG R03018; MetaNetX MNXR103050.
- D-4-Phosphopantothenate + ATP + L-cysteine → N-((R)-4-Phosphopantothenoyl)-L-cysteine + AMP + H+ + Diphosphate in the cytosol. Phosphopantothenate-Cysteine Ligase (EC 6.3.2.-, 6.3.2.5), encoded by HMPREF0980_RS11370. Rhea 25159; KEGG R04230; MetaNetX MNXR103120.
- N-((R)-4-Phosphopantothenoyl)-L-cysteine + H+ → CO2 + Pantetheine 4-phosphate in the cytosol. Phosphopantothenoylcysteine Decarboxylase (EC 4.1.1.36), encoded by HMPREF0980_RS11370. Rhea 16796; KEGG R03269; MetaNetX MNXR103098.
- ATP + H+ + Pantetheine 4-phosphate → Dephospho-CoA + Diphosphate in the cytosol. Phosphopantetheine Adenylyltransferase (Ec 2.7.7.3), encoded by HMPREF0980_RS04590. MetaNetX MNXR4514.
- ATP + Dephospho-CoA → ADP + CoA + H+ in the cytosol. Dephospho Coenzyme A Kinase (EC 2.7.1.24), encoded by HMPREF0980_RS05425. Rhea 18248; KEGG R00130; MetaNetX MNXR97762.
- ATP + pantetheine ⇌ ADP + H+ + Pantetheine 4-phosphate in the cytosol. ATP:Pantothenate 4-Phosphotransferase (EC 2.7.1.33), encoded by HMPREF0980_RS08045. MetaNetX MNXR5843.
- D-4-Phosphopantothenate + CTP + L-cysteine → N-((R)-4-Phosphopantothenoyl)-L-cysteine + CMP + H+ + Diphosphate in the cytosol. (R)-4-Phosphopantothenate:L-Cysteine Ligase Ec:6.3.2.5, encoded by HMPREF0980_RS11370. MetaNetX MNXR4400.